Cardiolipin Biosynthesis CL(i-13:0/16:0/i-16:0/a-21:0) (SMP0686863)

Organism: Rattus norvegicus
Category: Metabolite Pathway / Metabolic
Propagated by homology from SMP0235552

Summary:
Cardiolipin (CL) is an important component of the inner mitochondrial membrane where it constitutes about 20% of the total lipid composition. It is essential for the optimal function of numerous enzymes that are involved in mitochondrial energy metabolism (Wikipedia). Cardiolipin biosynthesis occurs mainly in the mitochondria, but there also exists an alternative synthesis route for CDP-diacylglycerol that takes place in the endoplasmic reticulum. This second route may supplement this pathway. All membrane-localized enzymes are coloured dark green in the image. First, dihydroxyacetone phosphate (or glycerone phosphate) from glycolysis is used by the cytosolic enzyme glycerol-3-phosphate dehydrogenase [NAD(+)] to synthesize sn-glycerol 3-phosphate. Second, the mitochondrial outer membrane enzyme glycerol-3-phosphate acyltransferase esterifies an acyl-group to the sn-1 position of sn-glycerol 3-phosphate to form 1-acyl-sn-glycerol 3-phosphate (lysophosphatidic acid or LPA). Third, the enzyme 1-acyl-sn-glycerol-3-phosphate acyltransferase converts LPA into phosphatidic acid (PA or 1,2-diacyl-sn-glycerol 3-phosphate) by esterifying an acyl-group to the sn-2 position of the glycerol backbone. PA is then transferred to the inner mitochondrial membrane to continue cardiolipin synthesis. Fourth, magnesium-dependent phosphatidate cytidylyltransferase catalyzes the conversion of PA into CDP-diacylglycerol. Fifth, CDP-diacylglycerol--glycerol-3-phosphate 3-phosphatidyltransferase synthesizes phosphatidylglycerophosphate (PGP). Sixth, phosphatidylglycerophosphatase and protein-tyrosine phosphatase dephosphorylates PGP to form phosphatidylglycerol (PG). Last, cardiolipin synthase catalyzes the synthesis of cardiolipin by transferring a phosphatidyl group from a second CDP-diacylglycerol to PG. It requires a divalent metal cation cofactor.

References:
PMID 15057822, PMID 22673903, PMID 15489334, PMID 15632090